Glutamate metabolism in Lactobacillus hilgardii ATCC 8290
Subsystem of AGORA 1.03 Lactobacillus hilgardii ATCC 8290, a genome-scale metabolic model of Lactobacillus hilgardii ATCC 8290. It holds 5 reactions and 6 genes.

reaction | equation | compartment | EC | gene rule | PMID
glutamate racemase | D-Glutamate <-> L-glutamate(1-) | cytosol | 5.1.1.3 | 525327.3.peg.1221 | -
Glutamine Synthetase | ATP + L-glutamate(1-) + Ammonium -> ADP + L-glutamine + H+ + phosphate | cytosol | 6.3.1.2 | 525327.3.peg.1969 or 525327.3.peg.897 | -
L-Glutamate:NADP+ oxidoreductase (transaminating) | 2 L-glutamate(1-) + NADP+ <-> 2-Oxoglutarate + L-glutamine + H+ + NADPH | cytosol | - | 525327.3.peg.482 | -
glutamate dehydrogenase (NADP) | L-glutamate(1-) + H2O + NADP+ <-> 2-Oxoglutarate + H+ + NADPH + Ammonium | cytosol | 1.4.1.13, 1.4.1.3, 1.4.1.4 | 525327.3.peg.156 | -
glutamate synthase (NADPH) | 2-Oxoglutarate + L-glutamine + H+ + NADPH -> 2 L-glutamate(1-) + NADP+ | cytosol | 1.4.1.13 | 525327.3.peg.481 and 525327.3.peg.482 | -